AGORA2 Streptococcus agalactiae FSL S3 023: Miscellaneous
Organism: Streptococcus agalactiae FSL S3 023
9 reactions and 12 genes.

reaction | equation | compartment | EC | gene rule | PMID
GLYALDPP: D-Glyceraldehyde 3-phosphate phosphatase | L-arginine + Glyceraldehyde 3-phosphate <-> H+ + L-N2-(2-Carboxyethyl)arginine + phosphate | cytosol | - | SAG0036_RS113535 or SAG0036_RS113650 or WP_001226242.1 or murA | -
H2CO3D: Carboxylic Acid Dissociation | CO2 + H2O <-> H+ + Bicarbonate | cytosol | 4.2.1.1 | SAG0036_RS110835 or (QOR44_RS02155 or WP_000214742.1) | -
HMR_9520: S-Adenosyl-L-Methionine:tRNA Guanine N7-Methyltransferase; | tRNA-Containing-N7-Methylguanine + S-Adenosyl-L-homocysteine + H+ <-> tRNA-Guanine + S-Adenosyl-L-methionine | cytosol | 2.1.1.33 | WP_000176353.1 | -
OHNADOR: alcohol:NAD+ oxidoreductase | 2-Hydroxymethylnaphthalene + NAD+ <-> 2-Naphthaldehyde + H+ + NADH | cytosol | - | SAG0036_RS120315 or SAG0036_RS120310 or QOR44_RS07990 | -
OHOR: alcohol:NAD+ oxidoreductase | 1-Hydroxymethylnaphthalene + NAD+ <-> 1-Naphthaldehyde + H+ + NADH | cytosol | - | SAG0036_RS120315 or SAG0036_RS120310 or QOR44_RS07990 | -
POHNADOR: primary_alcohol:NAD+ oxidoreductase | Primary alcohol + NAD+ <-> Aldehyde + H+ + NADH | cytosol | - | SAG0036_RS120315 or SAG0036_RS120310 or QOR44_RS07990 | -
SOHOR: Secondary_alcohol:NAD+ oxidoreductase | Secondary alcohol + NAD+ <-> H+ + Ketone + NADH | cytosol | - | SAG0036_RS120310 or SAG0036_RS120315 or QOR44_RS07990 | -
r0610: CTP:D-Tagatose 6-Phosphate 1-Phosphotransferase | D-tagatofuranose 6-phosphate(2-) + CTP <-> D-tagatofuranose 1,6-bisphosphate(4-) + CDP + H+ | cytosol | - | SAG0036_RS119270 | -
r0611: ITP:D-Tagatose 6-Phosphate 1-Phosphotransferase | D-tagatofuranose 6-phosphate(2-) + ITP(3-) <-> D-tagatofuranose 1,6-bisphosphate(4-) + H+ + IDP(3-) | cytosol | - | SAG0036_RS119270 | -

Genes: SAG0036_RS113535, SAG0036_RS113650, WP_001226242.1, murA, SAG0036_RS110835, QOR44_RS02155, WP_000214742.1, WP_000176353.1, SAG0036_RS120315, SAG0036_RS120310, QOR44_RS07990, SAG0036_RS119270